Pathway: Mannose type O-glycan biosynthesis - Mycobacterium tuberculosis CCDC5079
KEGG pathway mtur00515
Organism: Mycobacterium tuberculosis CCDC5079 (Prokaryotes > Bacteria > Actinomycetota > Mycobacterium)
Projected from a reference pathway through KEGG orthologs, so not all of it need apply to this organism.
Class: Metabolism > Glycan biosynthesis and metabolism

Biosynthesis of mammalian O-mannosyl glycans is initiated by the transfer of mannose from mannose-P-Dol to serine or threonine residue, followed by extensions with N-acetylglucosamine (GlcNAc) and galactose (Gal) to generate core M1, M2 and M3 glycans. Core M1 and M2 glycans can then be further attached by fucose residues, sialic acid terminals and sulfatded glucuroinc acid terminals. Core M3 glycan is involved in the synthesis of alpha-dystroglycan, a heavily glycosylated protein found in muscle and brain tissues. Core M3 glycan contains a tandem repeat of ribitol 5-phosphate (Rbo5P) and -alpha3-GlcA-beta3-Xyl- repeating structures. Defects of genes encoding core glycans and modified core M3 glycans are associated with various congenital diseases, such as muscular dystrophies caused by reduced O-mannosylation of alpha-dystroglycan in skeletal muscles.

## Reactions
- Dolichyl phosphate D-mannose + [Protein]-L-serine => (Man)1 (Ser/Thr)1. Dolichyl phosphate D-mannose + [Protein]-L-serine <=> Dolichyl phosphate + G13027 (R07620, EC 2.4.1.109). Catalysed by dolichyl-phosphate-mannose-protein mannosyltransferase: CFBS_1056.
